# Cardiolipin Biosynthesis CL(18:0/20:2(11Z,14Z)/22:5(4Z,7Z,10Z,13Z,16Z)/22:5(4Z,7Z,10Z,13Z,16Z)) (SMP0651053)

Organism: Rattus norvegicus
Category: Metabolite Pathway / Metabolic

## Description
Cardiolipin (CL) is an important component of the inner mitochondrial membrane where it constitutes about 20% of the total lipid composition. It is essential for the optimal function of numerous enzymes that are involved in mitochondrial energy metabolism (Wikipedia). Cardiolipin biosynthesis occurs mainly in the mitochondria, but there also exists an alternative synthesis route for CDP-diacylglycerol that takes place in the endoplasmic reticulum. This second route may supplement this pathway. All membrane-localized enzymes are coloured dark green in the image. First, dihydroxyacetone phosphate (or glycerone phosphate) from glycolysis is used by the cytosolic enzyme glycerol-3-phosphate dehydrogenase [NAD(+)] to synthesize sn-glycerol 3-phosphate. Second, the mitochondrial outer membrane enzyme glycerol-3-phosphate acyltransferase esterifies an acyl-group to the sn-1 position of sn-glycerol 3-phosphate to form 1-acyl-sn-glycerol 3-phosphate (lysophosphatidic acid or LPA). Third, the enzyme 1-acyl-sn-glycerol-3-phosphate acyltransferase converts LPA into phosphatidic acid (PA or 1,2-diacyl-sn-glycerol 3-phosphate) by esterifying an acyl-group to the sn-2 position of the glycerol backbone. PA is then transferred to the inner mitochondrial membrane to continue cardiolipin synthesis. Fourth, magnesium-dependent phosphatidate cytidylyltransferase catalyzes the conversion of PA into CDP-diacylglycerol. Fifth, CDP-diacylglycerol--glycerol-3-phosphate 3-phosphatidyltransferase synthesizes phosphatidylglycerophosphate (PGP). Sixth, phosphatidylglycerophosphatase and protein-tyrosine phosphatase dephosphorylates PGP to form phosphatidylglycerol (PG). Last, cardiolipin synthase catalyzes the synthesis of cardiolipin by transferring a phosphatidyl group from a second CDP-diacylglycerol to PG. It requires a divalent metal cation cofactor.

## References
PMID 15057822, PMID 22673903, PMID 15489334, PMID 15632090